D-Glutamine and D-glutamate metabolism in Dehalococcoides mccartyi BTF08
Subsystem of Path2Models BMID000000142078, a genome-scale metabolic model of Dehalococcoides mccartyi BTF08. It holds 3 reactions and 3 genes.
The model assigns no subsystems; reactions are grouped by the KEGG pathway of their KEGG reaction, so a group may be only a fragment of its pathway. Arrows are two-way because the pipeline did not curate directions.

reaction | equation | compartment | EC | gene rule | PMID
MNXR32746_i: L-Glutamine amidohydrolase | H2O + L-glutamine zwitterion ⇌ NH4(+) + L-glutamate | intracellular | 1.4.1.13, 1.4.7.1, 3.5.1.2, 3.5.1.38, 4.3.3.6, 6.3.5.4, 6.3.5.5 | btf_1024 or btf_1418 | -
MNXR32818_i: L-glutamate:NAD+ oxidoreductase (deaminating) | H2O + NAD(+) + L-glutamate ⇌ H(+) + NADH(2-) + NH4(+) + 2-oxoglutarate | intracellular | 1.4.1.2, 1.4.1.3, 1.4.1.4 | btf_36 | -
MNXR33333_i: L-Glutamate:NADP+ oxidoreductase (deaminating) | H2O + NADP(+) + L-glutamate ⇌ H(+) + NH4(+) + 2-oxoglutarate + NADPH | intracellular | 1.4.1.13, 1.4.1.2, 1.4.1.3, 1.4.1.4 | btf_36 | -